AGORA2 Salmonella enterica subsp enterica serovar Dublin str 3246: Glutathione metabolism
Organism: Salmonella enterica subsp enterica serovar Dublin str 3246
8 reactions and 12 genes.

reaction | equation | compartment | EC | gene rule | PMID
(5-Glutamyl)-peptide:amino-acid 5-glutamyltransferase | L-3-Cyanoalanine + L-glutamate + proton <=> gamma-Glutamyl-beta-cyanoalanine + Water | cytosol | 2.3.2.2 | SD3246_RS24430 | -
(5-Glutamyl)-peptide:amino-acid 5-glutamyltransferase | L-3-Cyanoalanine + L-glutamate + 2 proton => gamma-Glutamyl-3-aminopropiononitrile + Carbon dioxide + Water | cytosol | 2.3.2.2 | SD3246_RS24430 | -
Alanyl Aminopeptidase (Cys-Gly) | L-cysteinylglycine + Water => L-cysteine + Glycine | cytosol | 3.4.11.1, 3.4.11.2, 3.4.11.23, 3.4.13.-, 3.4.13.18 | SD3246_RS08860 or SD3246_RS28490 or SD3246_RS12705 or SD3246_RS09305 or SD3246_RS11885 or SD3246_RS20050 or (SD3246_RS11885 or SD3246_RS28660) | -
Gamma-Glutamylcysteine Synthetase | ATP + L-cysteine + L-glutamate => ADP + gamma-L-Glutamyl-L-cysteine + proton + hydrogenphosphate | cytosol | 6.3.2.2 | SD3246_RS20955 | -
Glutathione Synthetase | ATP + gamma-L-Glutamyl-L-cysteine + Glycine => ADP + Reduced glutathione + proton + hydrogenphosphate | cytosol | 6.3.2.3 | SD3246_RS22295 | -
Glutathione Peroxidase | 2 Reduced glutathione + Hydrogen peroxide => Oxidized glutathione + 2 Water | cytosol | 1.11.1.9 | SD3246_RS16265 | -
glutathione disulfide reductase | 2 Reduced glutathione + Nicotinamide adenine dinucleotide phosphate <=> Oxidized glutathione + proton + Nicotinamide adenine dinucleotide phosphate - reduced | cytosol | 1.8.1.7 | SD3246_RS24655 | -
Gamma-glutamyltransferase | L-cysteinylglycine + L-glutamate => Reduced glutathione + Water | cytosol | 2.3.2.2 | SD3246_RS24430 | -

Genes: SD3246_RS24430, SD3246_RS08860, SD3246_RS28490, SD3246_RS12705, SD3246_RS09305, SD3246_RS11885, SD3246_RS20050, SD3246_RS28660, SD3246_RS20955, SD3246_RS16265, SD3246_RS24655, SD3246_RS22295